OptFlux repository model iAF1260: Unassigned
Organism: Escherichia coli str. K-12 substr. MG1655
25 reactions and 32 genes.

reaction | equation | compartment | EC | gene rule | PMID
ACONIs: aconitate isomerase spontaneous | trans Aconitate ⇌ cis Aconitate | cytosol | 5.3.3.7 | none (spontaneous) | -
ACONMT: Trans aconitate methyltransferase | trans Aconitate + S Adenosyl L methionine → E 3 carboxy 2 pentenedioate 6 methyl ester + S Adenosyl L homocysteine | cytosol | 2.1.1.144 | tam | -
ALPATE160pp: apolipoprotein N acyltransferase phosphatidylethanolamine periplasm | applipoprotein + phosphatidylethanolamine dihexadecanoyl n C160 → 2 Acyl sn glycero 3 phosphoethanolamine n C160 + lipoprotein | periplasm | - | lnt and lpp | -
ALPATG160pp: apolipoprotein N acyltransferase phosphatidylglycerol periplasm | applipoprotein + Phosphatidylglycerol dihexadecanoyl n C160 → 2 Acyl sn glycero 3 phosphoglycerol n C160 + lipoprotein | periplasm | - | lnt and lpp | -
ATPM: ATP maintenance requirement | ATP + H2O → ADP + H + Phosphate | cytosol | 3.6.1.15, 3.6.1.3, 3.6.1.5 | - | -
BETALDHx: betaine aldehyde dehydrogenase | Betaine aldehyde + H2O + Nicotinamide adenine dinucleotide → Glycine betaine + 2 H + Nicotinamide adenine dinucleotide reduced | cytosol | 1.2.1.8 | betB | -
BETALDHy: betaine aldehyde dehydrogenase | Betaine aldehyde + H2O + Nicotinamide adenine dinucleotide phosphate → Glycine betaine + 2 H + Nicotinamide adenine dinucleotide phosphate reduced | cytosol | 1.2.1.8 | betB | -
CAT: catalase | 2 Hydrogen peroxide → 2 H2O + O2 | cytosol | 1.11.1.6 | katE or katG | - Closed in the default model.
CBMKr: Carbamate kinase | ATP + CO2 + Ammonium ⇌ ADP + Carbamoyl phosphate + 2 H | cytosol | 2.7.2.2 | ybcF or yahI or yqeA | -
CYANST: Cyanide sulfurtransferase | Hydrogen cyanide CHN + Thiosulfate → H + Sulfite + Thiocyanate CNS | cytosol | 2.8.1.1 | glpE | -
DSBAO1: DsbA protein reoxidation reaction aerobic | Ubiquinone 8 [cytosol] + periplasmic protein disulfide isomerase I reduced [periplasm] → Ubiquinol 8 [cytosol] + periplasmic protein disulfide isomerase I oxidized [periplasm] | several | - | dsbA and dsbB | -
DSBAO2: DsbA protein reoxidation reaction anaerobic | Menaquinone 8 [cytosol] + periplasmic protein disulfide isomerase I reduced [periplasm] → Menaquinol 8 [cytosol] + periplasmic protein disulfide isomerase I oxidized [periplasm] | several | - | dsbA and dsbB | -
DSBCGT: DsbCglutathione thiotransferase | protein disulfide isomerase II oxidized + 2 Reduced glutathione → protein disulfide isomerase II reduced + Oxidized glutathione | periplasm | - | dsbC | -
DSBDR: DsbD reductase | fused thioldisulfide interchange protein oxidized + Reduced thioredoxin → fused thioldisulfide interchange protein reduced + Oxidized thioredoxin | cytosol | - | (dsbD and trxA) or (dsbD and trxC) | -
DSBGGT: DsbGglutathione thiotransferase | periplasmic disulfide isomerasethiol disulphide oxidase oxidized + 2 Reduced glutathione → periplasmic disulfide isomerasethiol disulphide oxidase reduced + Oxidized glutathione | periplasm | - | dsbG | -
FLDR: flavodoxin reductase NADPH | flavodoxin oxidized + H + Nicotinamide adenine dinucleotide phosphate reduced → flavodoxin reduced + Nicotinamide adenine dinucleotide phosphate | cytosol | 1.18.1.2 | (fldA and fpr) or (fldB and fpr) | -
GRXR: glutaredoxin reductase | glutaredoxin oxidized + 2 Reduced glutathione → glutaredoxin reduced + Oxidized glutathione | cytosol | 1.8.4.2 | grxC or grxA or grxD or grxB | -
HCO3E: HCO3 equilibration reaction | CO2 + H2O ⇌ H + Bicarbonate | cytosol | 4.2.1.1 | cynT or can | -
OXAMTC: oxamate transcarbamoylase | Oxalureate + Phosphate → Carbamoyl phosphate + Oxamate | cytosol | 2.1.3.5 | - | -
PPTHpp: Phosphonate hydrogenase periplasm | H2O + Phosphonate → H2 + Phosphate | periplasm | - | phoA | -
SELNPS: Selenophosphate synthase | ATP + H2O + Selenide HSe → AMP + Phosphate + Selenophosphate | cytosol | 2.7.9.3 | selD | -
SPODM: superoxide dismutase | 2 H + 2 Superoxide anion → Hydrogen peroxide + O2 | cytosol | 1.15.1.1 | sodA or sodB | - Closed in the default model.
SPODMpp: superoxide dismutase | 2 H + 2 Superoxide anion → Hydrogen peroxide + O2 | periplasm | 1.15.1.1 | sodC | - Closed in the default model.
THIORDXi: hydrogen peroxide reductase thioredoxin | Hydrogen peroxide + Reduced thioredoxin → 2 H2O + Oxidized thioredoxin | cytosol | 1.11.1.15, 1.11.1.16 | (bcp and trxC) or (bcp and trxA) | -
URIC: uricase | 2 H2O + O2 + Urate → Allantoin + CO2 + Hydrogen peroxide | cytosol | 1.7.3.3 | - | -